1235829.3 (emmamglass/PATHGENN): Reactions with no subsystem
Organism: Streptococcus pyogenes A20
86 reactions and 72 genes.
Identifiers like mac:MA_2445 are KEGG genes, often of other species, which seem to stand in for this genome's matching genes.

1. Pled, EC 2.7.7.65
   2 GTP <-> 2 PPi + cdiGMP + 2 H+  (cytosol)
   Genes: mac:MA_2445 or nam:NAMH_1049 or pht:BLM14_10260 or asoc:CB4_03438 or pfac:PFJ30894_00939 or pgo:FSB84_16470

2. Atp:L-Selenomethione S-Adenosyltransferase, EC 2.5.1.6
   Selenomethionine + H2O + ATP <-> Se-Adenosylselenomethionine + Phosphate + PPi + H+  (cytosol)
   Genes: spy:SPy_0538 or spy:SPy_1359

3. CTP:tRNA cytidylyltransferase, EC 2.7.7.72
   CTP + tRNA with a 3' cytidine <-> tRNA with a 3' CC + PPi + H+  (cytosol)
   Genes: cni:Calni_0967 or jpo:G7058_11125 or asac:ATHSA_1830 or spz:M5005_Spy0673

4. ATP:tRNA adenylyltransferase, EC 2.7.7.72
   tRNA with a 3' CC + ATP <-> tRNA with a 3' CCA end + PPi + H+  (cytosol)
   Genes: cni:Calni_0967 or jpo:G7058_11125 or asac:ATHSA_1830 or spz:M5005_Spy0673

5. tRNA-guanine:queuine tRNA-ribosyltransferase, EC 2.4.2.29
   Base Q + tRNA guanine <-> tRNA queuine + Guanine  (cytosol)
   Genes: spy:SPy_0203 or psf:PSE_3210

6. Udp Glucose Nad 6 Oxidoreductase
   H2O + NAD + UDP-glucose -> UDPglucuronate + NADH + 4 H+  (cytosol)
   Genes: spy:SPy_0542 or spy:SPy_2201 or sst:SSUST3_0748

7. precorrin-6Y C5,15-methyltransferase (decarboxylating), EC 2.1.1.132
   Cobalt-precorrin 6B + 2 S-Adenosyl-L-methionine <-> Cobalt-precorrin 8 + CO2 + 2 S-Adenosyl-homocysteine + H+  (cytosol)
   Genes: eav:EH197_13965 or ful:C4N20_15065 or mfe:Mefer_0878

8. 2-dehydro-L-idonate:NADP+ 5-oxidoreductase, EC 1.1.1.274
   2-Dehydro-D-galactonate + NADP <-> 2,5-diketo-D-gluconate + NADPH + H+  (cytosol)
   Genes: shy:SHJG_0670

9. Dihydrolipoamide Dehydrogenase, EC 1.8.1.4
   NAD + Dihydrolipoamide <-> NADH + H+ + Lipoamide  (cytosol)
   Genes: spy:SPy_1031

10. PYRUVATEDECARB-RXN, EC 1.2.4.1
   Lipoamide + Pyruvate + H+ -> S-Acetyldihydrolipoamide + CO2  (cytosol)
   Genes: spy:SPy_1026 or spz:M5005_Spy0752

11. 3-Methyl-2-Oxobutanoate:Lipoamide Oxidoreductase(Decarboxylating And Acceptor-2-Methylpropanoylating), EC 1.2.4.4
   H+ + 3-Methyl-2-oxobutanoate + Lipoamide -> S-(2-Methylpropionyl)-dihydrolipoamide + CO2  (cytosol)
   Genes: phm:PSMK_10410

12. 2-oxoisovalerate dehydrogenase, putative / 3-methyl-2-oxobutanoate dehydrogenase, putative / branched-chain alpha-keto acid dehydrogenase E1 alpha subunit, putative, EC 1.2.4.4
   2-Oxo-3-methylvalerate + H+ + Lipoamide <-> S-(2-Methylbutanoyl)-dihydrolipoamide + CO2  (cytosol)
   Genes: phm:PSMK_10410

13. N-Acetylmuramoyl-Ala amidohydrolase, EC 3.5.1.28
   N-Acetylmuramoyl-Ala + H2O <-> N-Acetyl-D-muramoate + L-Alanine  (cytosol)
   Genes: strn:SNAG_0077 or aoe:Clos_2439 or aur:HMPREF9243_1865 or cdj:BFC22_03470 or ciu:G4D55_17695

14. Protein biosynthesis
   0.5 L-Alanine + 0.25 L-Arginine + 0.5 L-Asparagine + 0.5 L-Aspartate + 0.05 L-Cysteine + 0.25 L-Glutamine + 0.5 L-Glutamate + 0.5 Glycine + 0.05 L-Histidine + 0.5 L-Isoleucine + 0.5 L-Leucine + 0.5 L-Lysine + 0.25 L-Methionine + 0.5 L-Phenylalanine + 0.25 L-Proline + 0.5 L-Serine + 0.5 L-Threonine + 0.05 L-Tryptophan + 0.25 L-Tyrosine + 0.5 L-Valine + H2O + 20 ATP -> Protein biosynthesis + 20 ADP + 20 Phosphate  (cytosol)

15. Biomass Reaction
   0.4 Protein biosynthesis + 0.15 RNA transcription + 0.05 DNA replication + 0.05 Lipid + 0.2 Cell Wall polymer + 0.2 Cofactor Pool + 20 H2O + 20 ATP -> Biomass + 20 ADP + 20 Phosphate  (cytosol)

16. Acylphosphatase, EC 3.6.1.7
   H2O + 1,3-Bisphospho-D-glycerate -> Phosphate + H+ + 3-Phosphoglycerate  (cytosol)
   Genes: spy:SPy_0352

17. 6-Phospho-Beta-D-Glucosyl-(1->4)-D-Glucose 6-Phosphoglucohydrolase, EC 3.2.1.86
   cellobiose 6-phoshate + H2O <-> beta-D-Glucose + beta-D-Glucose 6-phosphate  (cytosol)
   Genes: spy:SPy_1328 or spy:SPy_0574

18. glutathione-disulfide reductase, EC 1.8.1.7
   NADH + H+ + Oxidized glutathione <-> NAD + 2 GSH  (cytosol)
   Genes: spy:SPy_0813

19. rxn03282, EC 1.1.1.1
   5beta-Cholestane-3alpha,7alpha,26-triol + NAD <-> 3alpha,7alpha-Dihydroxy-5beta-cholestan-26-al + NADH + H+  (cytosol)
   Genes: std:SPPN_10495

20. Monocarboxylic acid amide amidohydrolase, EC 3.5.1.4
   Monocarboxylic acid amide + H2O <-> Carboxylic acid + NH3  (cytosol)
   Genes: vei:Veis_0353 or lagg:B0E33_10030 or spy:SPy_0902

21. Nicotinate Nucleotide Pyrophosphate Phosphoribosyltransferase Carboxylating
   3 Quinolinate + H+ + 5 PRPP -> 13 CO + 6 PPi + 3 Nicotinate ribonucleotide  (cytosol)
   Genes: spz:M5005_Spy0170

22. Citrate Oxaloacetate-Lyase (Forming Acetate From The Pro-S Carboxymethyl Group Of Citrate), EC 4.1.3.6
   Citrate <-> Acetate + Oxaloacetate  (cytosol)
   Genes: spy:SPy_1186 or spy:SPy_1189 or spy:SPy_1188

23. O3-Acetyl-L-serine acetate-lyase (adding hydrogen sulfide), EC 2.5.1.47, 2.5.1.49
   H2S2O3 + O-Acetyl-L-serine + trdrd <-> L-Cysteine + Acetate + H+ + Sulfite + trdox  (cytosol)
   Genes: spy:SPy_1618 or mbry:B1812_01580

24. Acetate:citrate-(pro-3S)-lyase(thiol-form) ligase (AMP-forming), EC 6.2.1.22
   Citrate (pro-3S)-lyase (thiol form) + ATP + Acetate <-> Citrate (pro-3S)-lyase (acetyl form) + PPi + AMP + H+  (cytosol)
   Genes: spz:M5005_Spy0910

25. Hydrogen Sulfide Nadp Oxidoreductase
   H2S + 3 H2O + NADP <-> NADPH + 5 H+ + Sulfite  (cytosol)
   Genes: ble:BleG1_0799 or rpc:RPC_0660

26. Amp,Sulfite:Thioredoxin-Disulfide Oxidoreductase(Adenosine-5'-Phosphosulfate-Forming), EC 1.8.4.10
   APS + trdrd <-> AMP + H+ + Sulfite + trdox  (cytosol)

27. 2'-Deoxyribonucleoside Triphosphate:Oxydized-Thioredoxin 2'-Oxidoreductase, EC 1.17.4.2
   2'-Deoxyribonucleoside triphosphate + H2O + trdox <-> Ribonucleoside triphosphate + trdrd  (cytosol)
   Genes: cace:CACET_c36640

28. Nadh2-Dependent Aspartate Dehydrogenase, EC 1.4.1.21
   H2O + L-Aspartate + NAD(P)+ <-> NH3 + Oxaloacetate + H+ + NADH-P-OR-NOP  (cytosol)

29. Dihydrodipicolinate Reductase, EC 1.3.1.26
   tetrahydrodipicolinate + NAD(P)+ <-> H+ + Dihydrodipicolinate + NADH-P-OR-NOP  (cytosol)

30. 4-Aminobenzoate Hydroxylase, EC 1.14.13.27
   O2 + 2 H+ + ABEE + NADH-P-OR-NOP <-> H2O + CO2 + p-Aminophenol + NAD(P)+  (cytosol)

31. Nitric Oxide,Nad(P)H:Oxygen Oxidoreductase, EC 1.14.12.17
   2 NO + 2 O2 + NADH-P-OR-NOP <-> H+ + 2 Nitrate + NAD(P)+  (cytosol)

32. Fructokinase, EC 2.7.1.1, 2.7.1.4
   ATP + D-Fructose <-> ADP + H+ + D-fructose-6-phosphate  (cytosol)
   Genes: spy:SPy_1811

33. ATP:N-acetyl-D-glucosamine 1-phosphotransferase, EC 2.7.1.162
   ATP + N-Acetyl-beta-D-glucosamine <-> 2-acetamido-2-deoxy-1-O-phosphonato-alpha-D-glucopyranose + ADP + H+  (cytosol)
   Genes: cgrn:4412665_01849 or sgn:SGRA_0649

34. ATP:adenylylsulfate 3'-phosphotransferase, EC 2.7.1.25
   Adenylylselenate + ATP <-> 3'-Phosphoadenylylselenate + ADP + H+  (cytosol)
   Genes: fer:FNB15_04195 or bvl:BF3285c1_0489 or gur:Gura_3828 or rpe:RPE_1761

35. 3'(2'),5'-BISPHOSPHATE-NUCLEOTIDASE-RXN, EC 3.1.3.7
   Adenosine 3-5-bisphosphate + H2O -> Phosphate + AMP  (cytosol)
   Genes: spy:SPy_0720 or kst:KSMBR1_2007 or dal:Dalk_2742 or roc:HF520_08895

36. Udp-Glucose:1,2-Diacyl-3-O-(Alpha-D-Glucopyranosyl)-Sn-Glycerol (1->2) Glucosyltransferase, EC 2.4.1.208
   1,2-Diacyl-3-O-(alpha-D-glucopyranosyl)-sn-glycerol + UDP-glucose <-> Glcalpha1->2Glcalpha1->3acyl2Gro + UDP  (cytosol)
   Genes: abae:CL176_09770 or spy:SPy_0515

37. Purine-Nucleoside:Phosphate Ribosyltransferase, EC 2.4.2.1
   Purine + Ribose 1-phosphate -> Nebularine + Phosphate  (cytosol)
   Genes: spy:SPy_0894 or spy:SPy_0892

38. 4-(phosphonooxy)threonine:NAD oxidoreductase, EC 1.1.1.262
   NAD + 4-(Phosphonooxy)-threonine -> NADH + CO2 + 3-Amino-2-oxopropyl phosphate  (cytosol)
   Genes: rhj:HZY79_12550

39. UDP-N-acetyl-D-glucosamine:protein-O-beta-N-acetyl-D-glucosaminyl transferase, EC 2.4.1.255
   [Protein]-L-serine + UDP-N-acetylglucosamine <-> [Protein]-3-O-(N-acetyl-D-glucosaminyl)-L-serine + UDP  (cytosol)
   Genes: boh:AKI39_10420

40. Cyanoglycoside glucohydrolase, EC 3.2.1.21
   Cyanoglycoside + H2O <-> Cyanohydrin + D-Glucose  (cytosol)
   Genes: spy:SPy_1599 or noa:BKM31_32915

41. B-Galactosidase, EC 3.2.1.108, 3.2.1.23
   Galactose + D-Glucose -> LACT + H2O  (cytosol)
   Genes: spy:SPy_1586

42. [enzyme]-S-sulfanylcysteine:tRNA-uridine sulfurtransferase(ATP-hydrolysing), EC 2.8.1.4
   tRNA uridine + C15812 + ATP <-> tRNA containing s2U + C15811 + PPi + AMP  (cytosol)
   Genes: spy:SPy_2188

43. L-homocysteine hydrogen-sulfide-lyase, EC 4.4.1.2
   Homocysteine <-> 2-Aminobut-2-enoate + H+ + H2S  (cytosol)

44. Sodium Pump, EC 3.6.3.9, 7.2.2.l
   2 K+ [extracellular] + 3 Na+ [extracellular] + H2O [extracellular] + ATP [cytosol] <-> 2 K+ [cytosol] + 3 Na+ [cytosol] + ADP [cytosol] + Phosphate [cytosol] + H+ [cytosol]

45. UDP-N-acetylmuramoyl-L-alanyl-gamma-D-glutamyl-L-lysyl-D-alanyl-D-alanine carboxypeptidase
   H2O + UDPMurAc(oyl-L-Ala-D-gamma-Glu-L-Lys-D-Ala-D-Ala) <-> UDP-N-acetylmuramoyl-L-alanyl-D-glutamyl-L-lysyl-D-alanine + D-Alanine  (cytosol)

46. Udp-N-Acetylmuramoyl-L-Alanyl-Gamma-D-Glutamyl-L-Lysyl-D-Alanyl-D-Alanine Carboxypeptidase, EC 3.4.17.8
   H2O + UDP-N-acetylmuramoyl-L-alanyl-D-glutamyl-L-lysyl-D-alanyl-D-alanine <-> UDP-N-acetylmuramoyl-L-alanyl-D-glutamyl-L-lysyl-D-alanine + D-Alanine  (cytosol)

47. L Glutamate Ferredoxin Oxidoreductase Transaminating
   7 Reducedferredoxin + 10 2-Oxoglutarate + 10 L-Glutamine + 20 H+ <-> 7 Oxidizedferredoxin + 20 L-Glutamate  (cytosol)

48. mevalonate kinase (gtp)
   GTP + Mevalonic acid <-> GDP + H+ + 5-phosphomevalonate  (cytosol)

49. diacylglycerol kinase (n-C14:0), EC 2.7.1.107
   1,2-Diacyl-sn-glycerol ditetradecanoyl + ATP <-> 1,2-ditetradecanoyl-sn-glycerol 3-phosphate + ADP  (cytosol)

50. 1-tetradecanoyl-sn-glycerol 3-phosphate O-acyltransferase (n-C14:0), EC 2.3.1.51
   1-tetradecanoyl-sn-glycerol 3-phosphate + H+ + Myristoyl-ACP <-> 1,2-ditetradecanoyl-sn-glycerol 3-phosphate + ACP  (cytosol)

51. glycerol-3-phosphate acyltransferase (C14:0), EC 2.3.1.15
   Glycerol-3-phosphate + Myristoyl-ACP <-> ACP + 1-tetradecanoyl-sn-glycerol 3-phosphate  (cytosol)

52. CDP-Diacylglycerol pyrophostatase (n-C14:0), EC 3.6.1.26
   CDP-1,2-ditetradecanoylglycerol + H2O <-> CMP + H+ + 1,2-ditetradecanoyl-sn-glycerol 3-phosphate  (cytosol)

53. RNA transcription
   0.5 CTP + 0.5 UTP + 2 ATP + 0.5 GTP + H2O -> RNA transcription + 2 ADP + 2 Phosphate + PPi  (cytosol)

54. Ornithine Ketoacid Aminotransferase, EC 2.6.1.13
   Ornithine + 4-methylthio 2-oxobutyrate <-> L-Methionine + L-Glutamate5-semialdehyde  (cytosol)

55. Methenyltetrahydrofolate cyclohydrolase, EC 3.5.4.9
   H2O + 5-Methyltetrahydrofolate -> 4 H+ + 10-Formyltetrahydrofolate  (cytosol)

56. Benzoate,NADH:oxygen oxidoreductase (1,2-hydroxylating,, EC 1.14.12.10
   Benzoate + NADH + O2 -> NAD + CO2 + Catechol  (cytosol)

57. myristoyl-UDP-glucosyltransferase (monoglucosyl)
   UDP-glucose + 1,2-Diacyl-sn-glycerol ditetradecanoyl <-> Monoglucosyl-1,2 dimyristoylglycerol + UDP  (cytosol)

58. myristoyl-UDP-glucosyltransferase (diglucosyl)
   UDP-glucose + Monoglucosyl-1,2 dimyristoylglycerol <-> Diglucosyl-1,2 dimyristoylglycerol + UDP  (cytosol)

59. Lipid composition
   0.005 Phosphatidylglycerophosphate ditetradecanoyl + 0.005 Phosphatidylglycerophosphate dihexadecanoyl + 0.005 Phosphatidylglycerol dioctadecanoyl + 0.005 Diglucosyl-1,2 dipalmitoylglycerol + 0.005 Diglucosyl-1,2 dimyristoylglycerol + 0.005 Monoglucosyl-1,2 dipalmitoylglycerol + 0.005 Monoglucosyl-1,2 dimyristoylglycerol -> Lipid  (cytosol)

60. nitrite oxidase
   O2 + 2 Nitrite -> 2 Nitrate + 2 H+  (cytosol)

61. Teichoic acid biosynthesis
   N-Acetyl-beta-D-mannosaminyl-1,4-N-acetyl-D- glucosaminyldiphosphoundecaprenol + CDPglycerol -> Teichoic acid + CMP  (cytosol)

62. Gram positive cell wall biosynthesis
   1.5 generic peptidoglycan (mass) + 0.05 Teichoic acid -> Cell Wall polymer  (cytosol)

63. DNA replication
   dATP + 0.5 dCTP + TTP + 0.5 dGTP + 4 ATP + H2O -> DNA replication + 4 ADP + 4 Phosphate + PPi  (cytosol)

64. RXN-12354, EC 5.3.2.-
   4-Oxalocrotonate <-> (3E)-2-oxohex-3-enedioate  (cytosol)

65. Peptidoglycan synthesis
   Undecaprenyl-diphospho-N-acetylmuramoyl-(N-acetylglucosamine)-L-alanyl-gamma-D-glutamyl-L-lysyl-D-alanyl-D-alanine + Undecaprenyl-diphospho-N-acetylmuramoyl--N-acetylglucosamine-L-ala-D-glu-meso-2-6-diaminopimeloyl-D-ala-D-ala + 4 ATP + H2O -> generic peptidoglycan (mass) + Bactoprenyl diphosphate + 0.5 D-Alanine + 4 ADP + 4 Phosphate  (cytosol)

66. palmitoyl-UDP-glucosyltransferase (monoglucosyl)
   1,2-Diacyl-sn-glycerol dihexadecanoyl + UDP-glucose <-> Monoglucosyl-1,2 dipalmitoylglycerol + UDP  (cytosol)

67. palmitoyl-UDP-glucosyltransferase (diglucosyl)
   UDP-glucose + Monoglucosyl-1,2 dipalmitoylglycerol <-> Diglucosyl-1,2 dipalmitoylglycerol + UDP  (cytosol)

68. Cofactor Pool
   0.005 BIOT + 0.005 PAN + 0.005 Pyridoxol + 0.005 Folate + 0.005 Nicotinamide + 0.005 ABEE + 0.005 Riboflavin + 0.005 Thiamin + 0.005 Co2+ + 0.005 Mn2+ + 0.005 Mg + 0.005 Na+ + 0.005 Ca2+ + 0.005 Fe2+ + 0.005 K+ + 0.005 Cl- + 0.005 Acetyl-CoA + 0.0005 CoA + 0.0005 FAD + 0.005 NAD + 0.005 NADH + 0.005 NADP + 0.005 NADPH + 0.005 ATP + 0.005 ADP + 0.5 Phosphate + 0.005 PPi + 0.005 GTP + 0.005 GDP -> Cofactor Pool  (cytosol)

69. diacylglycerol kinase (n-C16:0), EC 2.7.1.107
   ATP + 1,2-Diacyl-sn-glycerol dihexadecanoyl <-> ADP + 1,2-dihexadecanoyl-sn-glycerol 3-phosphate  (cytosol)

70. CDP-diacylglycerol synthetase (n-C16:0), EC 2.7.7.41
   1,2-dihexadecanoyl-sn-glycerol 3-phosphate + CTP <-> PPi + H+ + CDP-1,2-dihexadecanoylglycerol  (cytosol)

71. Phosphatidylglycerol synthase (n-C16:0), EC 2.7.8.5
   CDP-1,2-dihexadecanoylglycerol + Glycerol-3-phosphate <-> Phosphatidylglycerophosphate dihexadecanoyl + CMP  (cytosol)

72. Phospholipase A1 (phosphatidate, n-C16:0) (periplasm), EC 3.1.1.32
   H2O + 1,2-dihexadecanoyl-sn-glycerol 3-phosphate <-> H+ + Palmitate + 2-hexadecanoyl-sn-glycerol 3-phosphate  (cytosol)

73. Lysophospholipase L2 (2-acylglycerophosphotidate, n-C16:0), EC 3.1.1.5
   2-hexadecanoyl-sn-glycerol 3-phosphate + H2O <-> 2 H+ + Glycerol-3-phosphate + Palmitate  (cytosol)

74. Lysophospholipase L1 (2-acylglycerophosphotidate, n-C18:0) (periplasm), EC 3.1.1.5
   1-octadecanoyl-sn-glycerol 3-phosphate + H2O <-> ocdca + H+ + Glycerol-3-phosphate  (cytosol)

75. Phosphatidylglycerol synthase (n-C14:0), EC 2.7.8.5
   CDP-1,2-ditetradecanoylglycerol + Glycerol-3-phosphate <-> Phosphatidylglycerophosphate ditetradecanoyl + CMP  (cytosol)

76. Phospholipase A2 (phosphatidate, n-C18:0) (periplasm), EC 3.1.1.4
   1,2-dioctadecanoyl-sn-glycerol 3-phosphate + H2O <-> 2 H+ + ocdca + 1-octadecanoyl-sn-glycerol 3-phosphate  (cytosol)

77. Lumped Isoleucine Synthesis, EC 1.1.1.86, 4.2.1.9
   NADPH + H+ + 2-Aceto-2-hydroxybutanoate <-> H2O + NADP + 3MOP  (cytosol)

78. rxn40643_c, EC 1.14.14.47
   3 Reduced-flavodoxins + 4 O2 + 2 L-Arginine + 4 H+ <-> 3 Oxidized-flavodoxins + 4 H2O + 2 Citrulline + 2 NO  (cytosol)

79. rxn41598_c, EC 1.18.6.2
   40 H2O + 40 ATP + N2 + 12 Reduced-ferredoxins <-> 40 ADP + 40 Phosphate + 2 NH3 + 26 H+ + 3 H2 + 12 Oxidized-ferredoxins  (cytosol)

80. Acetyl-Coa Carboxylase (Biotin-Dependent), EC 6.4.1.2
   Carboxybiotin-carboxyl-carrier protein + Acetyl-CoA <-> Holo-[carboxylase] + Malonyl-CoA  (cytosol)
   Genes: spy:SPy_1744 or spy:SPy_1743

81. B-Ketoacyl Synthetase (Palmitate, N-C16:0)
   14 NADPH + Acetyl-CoA + 20 H+ + 7 Malonyl-CoA -> 6 H2O + 14 NADP + 8 CoA + 7 CO2 + Palmitate  (cytosol)

82. B-Ketoacyl Synthetase (Octadecanoate)
   16 NADPH + Acetyl-CoA + 23 H+ + 8 Malonyl-CoA -> 7 H2O + 16 NADP + 9 CoA + 8 CO2 + ocdca  (cytosol)

83. fatty acid synthase (n-C8:0), lumped reaction
   6 NADPH + Acetyl-CoA + 8 H+ + 3 Malonyl-CoA -> 2 H2O + 6 NADP + 4 CoA + 3 CO2 + octanoate  (cytosol)

84. biotin carboxylase, EC 6.3.4.14
   ATP + H2CO3 + Holo-[carboxylase] <-> ADP + Phosphate + H+ + Carboxybiotin-carboxyl-carrier protein  (cytosol)
   Genes: spy:SPy_1745

85. cardiolipin synthase (periplasmic, n-C18:0)
   2 Phosphatidylglycerol dioctadecanoyl <-> cardiolipin tetraoctadecanoyl + Glycerol  (cytosol)

86. cardiolipin hydrolase (periplasm, n-C18:0)
   cardiolipin tetraoctadecanoyl + H2O <-> 1,2-dioctadecanoyl-sn-glycerol 3-phosphate + Phosphatidylglycerol dioctadecanoyl  (cytosol)

Genes: mac:MA_2445, nam:NAMH_1049, pht:BLM14_10260, asoc:CB4_03438, pfac:PFJ30894_00939, pgo:FSB84_16470, spy:SPy_1744, spy:SPy_1743, spy:SPy_0538, spy:SPy_1359, cni:Calni_0967, jpo:G7058_11125, asac:ATHSA_1830, spz:M5005_Spy0673, spy:SPy_0203, psf:PSE_3210, spy:SPy_0542, spy:SPy_2201, sst:SSUST3_0748, eav:EH197_13965, ful:C4N20_15065, mfe:Mefer_0878, shy:SHJG_0670, spy:SPy_1026, spz:M5005_Spy0752, ble:BleG1_0799, rpc:RPC_0660, spy:SPy_1031, strn:SNAG_0077, aoe:Clos_2439, aur:HMPREF9243_1865, cdj:BFC22_03470, ciu:G4D55_17695, spy:SPy_0352, spy:SPy_1328, spy:SPy_0574, spy:SPy_0813, std:SPPN_10495, vei:Veis_0353, lagg:B0E33_10030, spy:SPy_0902, cace:CACET_c36640, spy:SPy_1618, mbry:B1812_01580, spz:M5005_Spy0170, spy:SPy_1186, spy:SPy_1189, spy:SPy_1188, spy:SPy_1811, cgrn:4412665_01849, sgn:SGRA_0649, fer:FNB15_04195, bvl:BF3285c1_0489, gur:Gura_3828, rpe:RPE_1761, phm:PSMK_10410, spy:SPy_0720, kst:KSMBR1_2007, dal:Dalk_2742, roc:HF520_08895, abae:CL176_09770, spy:SPy_0515, spy:SPy_0894, spy:SPy_0892, spz:M5005_Spy0910, rhj:HZY79_12550, boh:AKI39_10420, spy:SPy_1599, noa:BKM31_32915, spy:SPy_1745, spy:SPy_2188, spy:SPy_1586